cholesterol degradation to androstenedione I (cholesterol oxidase) in an organism or community that the file does not name
Subsystem of filtered-Reactions.tbl (DriesClose/Validation-PaRMMoSaHN), a genome-scale metabolic model of an organism or community that the file does not name. It holds 19 reactions and 2 genes.

- CoA + 3-Oxoadipyl-CoA -> Acetyl-CoA + Succinyl-CoA in the cytosol. Succinyl-CoA:acetyl-CoA C-acyltransferase (EC 2.3.1.9, 2.3.1.16), encoded by BCPNCO_14705 or BCPNCO_19510.
- Acetyl-CoA + Propionyl-CoA <-> CoA + 2-Methylacetoacetyl-CoA in the cytosol. acetyl-CoA:propanoyl-CoA 2-C-acetyltransferase (EC 2.3.1.9, 2.3.1.16), encoded by BCPNCO_14705 or BCPNCO_19510.
- Acetyl-CoA + Butyryl-CoA <-> CoA + 3-Oxohexanoyl-CoA in the cytosol. butanoyl-CoA:acetyl-CoA C-butanoyltransferase (EC 2.3.1.9, 2.3.1.16), encoded by BCPNCO_14705 or BCPNCO_19510.
- Acetyl-CoA + Octanoyl-CoA <-> CoA + 3-Oxodecanoyl-CoA in the cytosol. Octanoyl-CoA:acetyl-CoA C-acyltransferase (EC 2.3.1.9, 2.3.1.16), encoded by BCPNCO_14705 or BCPNCO_19510.
- Acetyl-CoA + Myristoyl-CoA <-> CoA + 3-Oxopalmitoyl-CoA in the cytosol. myristoyl-CoA:acetylCoA C-myristoyltransferase (EC 2.3.1.9, 2.3.1.16), encoded by BCPNCO_14705 or BCPNCO_19510.
- Acetyl-CoA + Decanoyl-CoA <-> CoA + 3-Oxododecanoyl-CoA in the cytosol. Decanoyl-CoA:acetyl-CoA C-acyltransferase (EC 2.3.1.9, 2.3.1.16), encoded by BCPNCO_14705 or BCPNCO_19510.
- Acetyl-CoA + Hexanoyl-CoA <-> CoA + 3-Oxooctanoyl-CoA in the cytosol. Hexanoyl-CoA:acetyl-CoA C-acyltransferase (EC 2.3.1.9, 2.3.1.16), encoded by BCPNCO_14705 or BCPNCO_19510.
- CoA + Benzoyl acetyl-CoA <-> H+ + Acetyl-CoA + Benzoyl-CoA in the cytosol. rxn03796 (EC 2.3.1.9, 2.3.1.16), encoded by BCPNCO_14705 or BCPNCO_19510.
- Acetyl-CoA + Acyl-CoA <-> CoA + 3-Oxoacyl-CoA in the cytosol. Acyl-CoA:acetyl-CoA C-acyltransferase (EC 2.3.1.9, 2.3.1.16), encoded by BCPNCO_14705 or BCPNCO_19510.
- Acetyl-CoA + Lauroyl-CoA <-> CoA + 3-Oxotetradecanoyl-CoA in the cytosol. Lauroyl-CoA:acetyl-CoA C-acyltransferase (EC 2.3.1.9, 2.3.1.16), encoded by BCPNCO_14705 or BCPNCO_19510.
- Acetyl-CoA + OPC6-CoA <-> CoA + 3-Oxo-OPC8-CoA in the cytosol. rxn07681 (EC 2.3.1.9, 2.3.1.16), encoded by BCPNCO_14705 or BCPNCO_19510.
- Acetyl-CoA + OPC4-CoA <-> CoA + 3-Oxo-OPC6-CoA in the cytosol. rxn07685 (EC 2.3.1.9, 2.3.1.16), encoded by BCPNCO_14705 or BCPNCO_19510.
- Acetyl-CoA + (+)-7-Isojasmonic acid CoA <-> CoA + 3-Oxo-OPC4-CoA in the cytosol. rxn07689 (EC 2.3.1.9, 2.3.1.16), encoded by BCPNCO_14705 or BCPNCO_19510.
- Acetyl-CoA + (4Z,7Z,10Z,13Z,16Z,19Z)-Docosahexaenoyl-CoA <-> CoA + (6Z,9Z,12Z,15Z,18Z,21Z)-3-Oxotetracosahexa-6,9,12,15,18,21-enoyl-CoA in the cytosol. rxn07727 (EC 2.3.1.9, 2.3.1.16), encoded by BCPNCO_14705 or BCPNCO_19510.
- Acetyl-CoA + (4Z,7Z,10Z,13Z,16Z)-Docosapentaenoyl-CoA <-> CoA + (6Z,9Z,12Z,15Z,18Z)-3-Oxotetracosapenta-6,9,12,15,18-enoyl-CoA in the cytosol. rxn07743 (EC 2.3.1.9, 2.3.1.16), encoded by BCPNCO_14705 or BCPNCO_19510.
- CoA + 7-Methyl-3-oxo-6-octenoyl-CoA <-> Acetyl-CoA + 5-Methylhex-4-enoyl-CoA in the cytosol. 7-methyl-3-oxo-6-octenoyl-CoA:acetyl-CoA C-acyltransferase (EC 2.3.1.9, 2.3.1.16), encoded by BCPNCO_14705 or BCPNCO_19510.
- CoA + 5-Methyl-3-oxo-4-hexenoyl-CoA <-> H+ + Acetyl-CoA + Dimethylacryloyl-CoA in the cytosol. 3-methylcrotonyl-CoA:acetyl-CoA C-acyltransferase (EC 2.3.1.9, 2.3.1.16), encoded by BCPNCO_14705 or BCPNCO_19510.
- CoA + 3alpha,7alpha-Dihydroxy-5beta-24-oxocholestanoyl-CoA -> Propionyl-CoA + Chenodeoxyglycocholoyl-CoA in the cytosol. acetyl-CoA C-acyltransferase, putative / 3-ketoacyl-CoA thiolase, putative (EC 2.3.1.9, 2.3.1.16), encoded by BCPNCO_14705 or BCPNCO_19510.
- CoA + 3-Oxostearoyl-CoA -> H+ + Acetyl-CoA + Palmitoyl-CoA in the cytosol. 3-ketoacyl-CoA thiolase (EC 2.3.1.9, 2.3.1.16), encoded by BCPNCO_14705 or BCPNCO_19510.

Genes: BCPNCO_14705, BCPNCO_19510